One subsystem of AGORA2 Escherichia coli B185, a genome-scale metabolic model of Escherichia coli B185, version 2.01: 30 reactions and 39 genes.

1. homoserine O-succinyltransferase, EC 2.3.1.46
   L-homoserine + Succinyl-CoA => CoA + O-Succinyl-L-homoserine  (cytosol)
   Genes: 550676.3.4268.peg
   MetaNetX MNXR3051

2. O-succinylhomoserine lyase reversible, EC 4.2.99.9
   L-cysteine + O-Succinyl-L-homoserine <=> L-cystathionine + H+ + Succinate  (cytosol)
   Genes: ECDG_RS03260 or WP_001295694.1
   MetaNetX MNXR15065

3. cystathionine b-lyase, EC 4.4.1.8
   L-cystathionine + H2O => L-homocysteine + Ammonium + Pyruvate  (cytosol)
   Genes: 550676.3.1926_12.peg
   MetaNetX MNXR93712

4. Adenosylhomocysteinase, EC 3.3.1.1
   S-Adenosyl-L-homocysteine + H2O <=> Adenosine + L-homocysteine  (cytosol)
   Genes: WP_001007133.1
   MetaNetX MNXR578

5. Cystathionine Beta-Synthase, EC 4.2.1.22
   L-homocysteine + L-serine => L-cystathionine + H2O  (cytosol)
   Genes: 550676.3.1615_5.peg or 550676.3.1621_7.peg
   Rhea 10115; KEGG R01290; MetaNetX MNXR97019

6. Methionine Synthase, EC 2.1.1.13
   5-Methyltetrahydrofolate + L-homocysteine => H+ + L-methionine + 5,6,7,8-Tetrahydrofolate  (cytosol)
   Genes: 550676.3.4275.peg
   Rhea 11175; KEGG R00946; MetaNetX MNXR101481

7. Methionine Adenosyltransferase, EC 2.5.1.6
   ATP + H2O + L-methionine => S-Adenosyl-L-methionine + phosphate + Diphosphate  (cytosol)
   Genes: ECDG_RS09280
   Rhea 21083; KEGG R00177; MetaNetX MNXR101407

8. Methyltransferase, EC 2.1.1.-
   5 Methyltetrahydropteroyltri L glutamate + S-Adenosyl-L-homocysteine + H+ <=> S-Adenosyl-L-methionine + Tetrahydropteroyltri L glutamate  (cytosol)
   Genes: ECDG_RS03990
   MetaNetX MNXR29256

9. S-adenosyl-L-methionine:(S)-coclaurine-N-methyltransferase
   S-Adenosyl-L-methionine + (S)-Coclaurine <=> S-Adenosyl-L-homocysteine + H+ + (S)-N-Methylcoclaurine  (cytosol)
   Genes: WP_001286579.1 or ECDG_RS15860

10. S-adenosylhomocysteine nucleosidase reversible, EC 3.2.2.9
   S-Adenosyl-L-homocysteine + H2O <=> Adenine + S-Ribosyl-L-homocysteine  (cytosol)
   Genes: ECDG_RS00300 and ECDG_RS00300
   MetaNetX MNXR579

11. S-ribosylhomocysteine cleavage enzyme, EC 4.4.1.21
   S-Ribosyl-L-homocysteine => 4,5-dihydroxy-2,3-pentanedione + L-homocysteine  (cytosol)
   Genes: ECDG_RS10610 or WP_001130211.1
   MetaNetX MNXR4623

12. 5 methyltetrahydropteroyltriglutamate homocysteine S methyltransferase, EC 2.1.1.14
   5 Methyltetrahydropteroyltri L glutamate + L-homocysteine => L-methionine + Tetrahydropteroyltri L glutamate  (cytosol)
   Genes: 550676.3.4040_18.peg
   MetaNetX MNXR7613

13. methionine g lyase, EC 4.4.1.11
   H2O + L-methionine => 2-Oxobutanoate + Methanethiol + Ammonium  (cytosol)
   Genes: ECDG_RS14090
   MetaNetX MNXR83302

14. O-succinylhomoserine lyase (elimination), reversible, EC 4.2.99.9
   H2O + O-Succinyl-L-homoserine <=> 2-Oxobutanoate + H+ + Ammonium + Succinate  (cytosol)
   Genes: ECDG_RS03260 or WP_001295694.1
   MetaNetX MNXR84197

15. L-methionine methanethiol-lyase
   L-methionine <=> 2-Aminobut-2-enoate + Methanethiol  (cytosol)
   Genes: ECDG_RS14090

16. L-methionine-S-oxide reductase, reversible, EC 1.8.4.13, 1.8.4.14
   L-Methionine Sulfoxide + Reduced thioredoxin <=> H2O + L-methionine + Oxidized thioredoxin  (cytosol)
   Genes: ECDG_RS01905
   MetaNetX MNXR83306

17. cysteine synthase (Thiosulfate), EC 2.5.1.47
   O-Acetyl-L-serine + Reduced thioredoxin + thiosulfate(2-) <=> Acetate + L-cysteine + H+ + Sulfite + Oxidized thioredoxin  (cytosol)
   Genes: ECDG_RS11830
   MetaNetX MNXR82091

18. Cysteine Desulfhydrase, EC 4.4.1.1
   L-cysteine + H2O => Hydrogen sulfide + Ammonium + Pyruvate  (cytosol)
   Genes: ECDG_RS08130 or WP_001302355.1
   MetaNetX MNXR82085

19. cysteine synthase, EC 2.5.1.47
   O-Acetyl-L-serine + Hydrogen sulfide => Acetate + L-cysteine + H+  (cytosol)
   Genes: 550676.3.1615_5.peg or 550676.3.1621_7.peg
   MetaNetX MNXR30965

20. Cysteine Transaminase, EC 2.6.1.1, 2.6.1.3
   2-Oxoglutarate + L-cysteine <=> L-glutamate + 3-mercaptopyruvate  (cytosol)
   Genes: WP_000612033.1
   KEGG R00896; MetaNetX MNXR96990

21. 2-keto-4-methylthiobutyrate transamination, EC 2.6.1.5, 2.6.1.57
   2-keto-4-methylthiobutyrate + L-glutamate => 2-Oxoglutarate + L-methionine  (cytosol)
   Genes: ECDG_RS20615
   KEGG R07396; MetaNetX MNXR95923

22. 3-Mercaptopyruvate:Cyanide Sulfurtransferase, EC 2.8.1.2
   3-mercaptopyruvate + Sulfite => Pyruvate + thiosulfate(2-)  (cytosol)
   Genes: ECDG_RS19785 or WP_000951213.1
   Rhea 21743; KEGG R03105

23. 3-sulfolactate bisulfite-lyase
   3-Sulfolactate <=> H+ + Pyruvate + Sulfite  (cytosol)
   Genes: ECDG_RS15400 or WP_001237796.1

24. 3-Mercaptolactate:NAD+ Oxidoreductase, EC 1.1.1.27
   3-Mercaptolactate + NAD+ <=> H+ + 3-mercaptopyruvate + NADH  (cytosol)
   Genes: ECDG_RS05145
   MetaNetX MNXR69411

25. 3-Mercaptopyruvate Sulfurtransferase, EC 2.8.1.2
   hydrogen cyanide + 3-mercaptopyruvate => H+ + Pyruvate + thiocyanate  (cytosol)
   Genes: WP_000951213.1 or ECDG_RS19785
   KEGG R03106; MetaNetX MNXR101422

26. O-Acetyl-L-homoserine succinate-lyase (adding cysteine), EC 2.5.1.48
   O-Acetyl-L-homoserine + L-cysteine => Acetate + L-cystathionine + H+  (cytosol)
   Genes: 550676.3.4201.peg
   MetaNetX MNXR79604

27. S-adenosyl-L-methionine:S-adenosyl-L-methionine 3-amino-3-carboxypropyltransferase
   3 S-Adenosyl-L-methionine <=> 3 5-Methylthioadenosine + 4 H+ + Nicotianamine  (cytosol)
   Genes: ECDG_RS11830

28. RE3009C
   Phosphoadenosine phosphosulfate + Reduced thioredoxin => 2 H+ + adenosine 3,5-bismonophosphate(4-) + Sulfite + Oxidized thioredoxin  (cytosol)
   Genes: (ECDG_RS10240 and unknown gene) or (WP_000213028.1 or WP_000526506.1)
   MetaNetX MNXR83571

29. Serine acetyltransferase (EC 2.3.1.30)
   Acetyl-CoA + L-serine => O-Acetyl-L-serine + CoA  (cytosol)
   Genes: 550676.3.1131_4.peg or 550676.3.310_1.peg or 550676.3.3803_1.peg
   MetaNetX MNXR4808

30. L-Serine Ammonia-Lyase Ec:4.3.1.17
   L-serine => Ammonium + Pyruvate  (cytosol)
   Genes: WP_000622103.1 or ((ECDG_RS10055 or ECDG_RS07640 or ECDG_RS14605) and (ECDG_RS14605 or ECDG_RS07640 or ECDG_RS10055))
   MetaNetX MNXR84190

Subsystem: Methionine and cysteine metabolism